One subsystem of Lactobacillus sakei strain wikim 22 (Tjmoutinho/Lactobacillus), a genome-scale metabolic model of Latilactobacillus sakei: 11 reactions and 14 genes.
The model file names no subsystems; reactions are grouped by the subsystem or pathway that their identifiers have in BiGG, VMH, KEGG or MetaCyc, so a group may be only a fragment of its pathway.

1. (R)-Lactate:ferricytochrome-c 2-oxidoreductase, EC 1.1.2.4
   2 Cytochrome c3+ + D-Lactate ⇌ Pyruvate + 2 H+ + 2 Cytochrome c2+  (cytosol)
   Genes: 1599_._17_._peg_._763

2. Pyruvate:oxygen 2-oxidoreductase (phosphorylating), EC 1.2.3.3
   O2 + Phosphate + Pyruvate + H+ → CO2 + H2O2 + Acetylphosphate  (cytosol)
   Genes: 1599_._17_._peg_._1521 or 1599_._17_._peg_._812

3. diphosphate:acetate phosphotransferase, EC 2.7.2.12
   PPi + Acetate ⇌ Phosphate + Acetylphosphate  (cytosol)
   Genes: 1599_._17_._peg_._381 or 1599_._17_._peg_._382

4. (R)-Lactate:NAD+ oxidoreductase, EC 1.1.1.28
   NAD + D-Lactate ⇌ NADH + Pyruvate + H+  (cytosol)
   Genes: 1599_._17_._peg_._763 or 1599_._17_._peg_._763

5. (S)-Lactate:ferricytochrome-c 2-oxidoreductase, EC 1.1.2.3
   2 Cytochrome c3+ + L-Lactate ⇌ Pyruvate + 2 H+ + 2 Cytochrome c2+  (cytosol)
   Genes: 1599_._17_._peg_._1460 or 1599_._17_._peg_._1713

6. ATP:pyruvate,phosphate phosphotransferase, EC 2.7.9.1
   ATP + Phosphate + Pyruvate ⇌ PPi + AMP + Phosphoenolpyruvate + 2 H+  (cytosol)
   Genes: 1599_._17_._peg_._1425

7. Acetyl-CoA:formate C-acetyltransferase, EC 2.3.1.54
   Acetyl-CoA + Formate ⇌ CoA + Pyruvate  (cytosol)
   Genes: 1599_._17_._peg_._447 or 1599_._17_._peg_._446

8. oxaloacetate carboxy-lyase (pyruvate-forming), EC 1.1.1.38, 1.1.1.40, 4.1.1.112
   Oxaloacetate + H+ → CO2 + Pyruvate  (cytosol)
   Genes: 1599_._17_._peg_._1561

9. (S)-malate:NAD+ oxidoreductase (decarboxylating), EC 1.1.1.38, 1.1.1.39
   NAD + L-Malate → NADH + CO2 + Pyruvate  (cytosol)
   Genes: 1599_._17_._peg_._1710

10. (S)-Malate:NADP+ oxidoreductase(oxaloacetate-decarboxylating), EC 1.1.1.40
   NADP + L-Malate → NADPH + CO2 + Pyruvate  (cytosol)
   Genes: 1599_._17_._peg_._906

11. (S)-lactate acetaldehyde-lyase (formate-forming), EC 4.1.2.36
   L-Lactate ⇌ Formate + Acetaldehyde  (cytosol)
   Genes: 1599_._17_._peg_._1830

Genes: 1599_._17_._peg_._1521, 1599_._17_._peg_._812, 1599_._17_._peg_._763, 1599_._17_._peg_._1561, 1599_._17_._peg_._1460, 1599_._17_._peg_._1713, 1599_._17_._peg_._1425, 1599_._17_._peg_._1710, 1599_._17_._peg_._381, 1599_._17_._peg_._382, 1599_._17_._peg_._906, 1599_._17_._peg_._1830, 1599_._17_._peg_._447, 1599_._17_._peg_._446

Subsystem: Pyruvate metabolism